Lysine metabolism in Campylobacter jejuni subsp jejuni 1893
Subsystem of AGORA2 Campylobacter jejuni subsp jejuni 1893, a genome-scale metabolic model of Campylobacter jejuni subsp jejuni 1893, version 2.01. It holds 16 reactions and 20 genes.

- 4-hydroxy-tetrahydrodipicolinate + H+ + NADH <=> H2O + NAD+ + 2,3,4,5-Tetrahydrodipicolinate in the cytosol. 4-hydroxy-tetrahydrodipicolinate reductase, encoded by 889234.3.1149.peg.
- H2O + Succinyl-CoA + 2,3,4,5-Tetrahydrodipicolinate => CoA + N-Succinyl-2-L-amino-6-oxoheptanedioate in the cytosol. tetrahydrodipicolinate succinylase (EC 2.3.1.117), encoded by 889234.3.1507.peg.
- 2-Oxoglutarate + N-Succinyl-LL-2,6-diaminoheptanedioate <=> L-glutamate + N-Succinyl-2-L-amino-6-oxoheptanedioate in the cytosol. succinyldiaminopimelate transaminase (EC 2.6.1.17), encoded by 889234.3.1176_8.peg.
- 2-Oxoglutarate + N6-Acetyl-LL-2,6-diaminoheptanedioate <=> N Acetyl L 2 amino 6 oxopimelate + L-glutamate in the cytosol. Acetyl-L,L-diaminopimelate aminotransferase (EC 2.6.1.-), encoded by 889234.3.143.peg or 889234.3.1445.peg.
- H2O + NAD+ + L-saccharopinate(1-) <=> L-allysine + L-glutamate + H+ + NADH in the cytosol. N6-(L-1,3-Dicarboxypropyl)-L-lysine:NAD+ oxidoreductase, encoded by WP_002852026.1.
- N2-Acetyl-L-aminoadipyl-delta-phosphate + NADPH => N2-Acetyl-L-aminoadipate semialdehyde + NADP+ + phosphate in the cytosol. Lysine biosynthesis AAA pathway 2/AcetylCoA to Lysine, encoded by WP_002868665.1 or CJE79_RS04995.
- H2O + Lysopine + NADP+ <=> H+ + L-lysine + NADPH + Pyruvate in the cytosol. N2-(D-1-carboxylethyl)-L-lysine:NADP+ oxidoreductase (L-lysine-forming), encoded by WP_002859150.1 or CJE79_RS05260.
- H+ + L-lysine => 1,5-Diaminopentane + CO2 in the cytosol. lysine decarboxylase (EC 4.1.1.18), encoded by WP_010891885.1 or CJE79_RS03585.
- L-Aspartate 4-semialdehyde + Pyruvate => 2,3-Dihydrodipicolinate + 2 H2O + H+ in the cytosol. dihydrodipicolinate synthase (EC 4.3.3.7), no gene assigned.
- 2,3-Dihydrodipicolinate + H+ + NADPH => NADP+ + 2,3,4,5-Tetrahydrodipicolinate in the cytosol. dihydrodipicolinate reductase (NADPH) (EC 1.3.1.26), no gene assigned.
- D-lysine <=> 2,5-Diaminohexanoate in the cytosol. D-2,6-Diaminohexanoic acid 5,6-aminomutase, encoded by WP_002864846.1.
- H2O + N6-Acetyl-LL-2,6-diaminoheptanedioate <=> LL-2,6-Diaminoheptanedioate + Acetate in the cytosol. N-acetyl-L,L-diaminopimelate deacetylase (EC 3.5.1.47), encoded by 889234.3.1032_17.peg.
- LL-2,6-Diaminoheptanedioate <=> meso-2,6-Diaminoheptanedioate in the cytosol. diaminopimelate epimerase (EC 5.1.1.7), encoded by CJE79_RS03395 or WP_002872139.1.
- meso-2,6-Diaminoheptanedioate + H+ => CO2 + L-lysine in the cytosol. diaminopimelate decarboxylase (EC 4.1.1.20), encoded by CJE79_RS00990 or WP_002858733.1.
- H2O + N-Succinyl-LL-2,6-diaminoheptanedioate => LL-2,6-Diaminoheptanedioate + Succinate in the cytosol. succinyl-diaminopimelate desuccinylase (EC 3.5.1.18), encoded by 889234.3.677.peg.
- 2-oxoadipate(2-) + NAD+ + Ammonium <=> 2-aminomuconate(2-) + H2O + H+ + NADH in the cytosol. rxn01421, encoded by WP_002851452.1.